One subsystem of SRR9275288.asm1 (Gibbons-Lab/2021_microbiome_course_data), a genome-scale metabolic model of an organism or community that the file does not name: 3 reactions and 2 genes.
The model file names no subsystems; reactions are grouped by the subsystem or pathway that their identifiers have in BiGG, VMH, KEGG or MetaCyc, so a group may be only a fragment of its pathway.

1. Myo Inositol 1 phosphate synthase, EC 5.5.1.4
   D-Glucose 6-phosphate -> 1D-myo-Inositol 1-phosphate  (cytosol)
   Genes: k141_32_14

2. 1D-myo-inositol-3-phosphate lyase (isomerizing), EC 5.5.1.4
   D-Glucose 6-phosphate <-> 1D-myo-Inositol 3-phosphate  (cytosol)
   Genes: k141_32_14

3. 1D-myo-Inositol 3-phosphate phosphohydrolase, EC 3.1.3.25
   H2O + 1D-myo-Inositol 3-phosphate -> Myo-Inositol + Phosphate  (cytosol)
   Genes: k141_23_127

Genes: k141_32_14, k141_23_127

Subsystem: Inositol phosphate metabolism